Lactobacillus parabuchneri strain FAM23280 (Tjmoutinho/Lactobacillus), a genome-scale metabolic model of Lentilactobacillus parabuchneri: subsystems with one or two reactions
The model file names no subsystems; reactions are grouped by the subsystem or pathway that their identifiers have in BiGG, VMH, KEGG or MetaCyc, so a group may be only a fragment of its pathway.

Benzoate degradation
1. (S)-3-Hydroxybutanoyl-CoA:NADP+ oxidoreductase, EC 1.1.1.157
   NADP + (S)-3-Hydroxybutyryl-CoA <=> NADPH + H+ + Acetoacetyl-CoA  (cytosol)
   Genes: (152331__SBML_DOT SBML_DOT__peg_._1003 or 152331__SBML_DOT SBML_DOT__peg_._1841 or 152331__SBML_DOT SBML_DOT__peg_._888) or (152331__SBML_DOT SBML_DOT__peg_._1003 or 152331__SBML_DOT SBML_DOT__peg_._1841 or 152331__SBML_DOT SBML_DOT__peg_._888)
2. 4-Carboxymuconolactone carboxy-lyase, EC 4.1.1.44
   H+ + 4-Carboxymuconolactone => CO2 + 3-oxoadipate-enol-lactone  (cytosol)
   Genes: 152331__SBML_DOT SBML_DOT__peg_._1567

Limonene and pinene degradation
1. trans-2-Methyl-5-isopropylhexa-2,5-dienal dehydrogenase, EC 1.2.1.-
   H2O + NAD + trans-2-Methyl-5-isopropylhexa-2,5-dienal <=> NADH + 2 H+ + trans-2-Methyl-5-isopropylhexa-2,5-dienoic acid  (cytosol)
   Genes: 152331__SBML_DOT SBML_DOT__peg_._1359
2. cis-2-Methyl-5-isopropylhexa-2,5-dienal dehydrogenase, EC 1.2.1.-
   H2O + NAD + cis-2-Methyl-5-isopropylhexa-2,5-dienal <=> NADH + 2 H+ + cis-2-Methyl-5-isopropylhexa-2,5-dienoic acid  (cytosol)
   Genes: 152331__SBML_DOT SBML_DOT__peg_._1359

S-adenosyl-L-methionine cycle I
1. S-ribosylhomocysteine lyase, EC 4.4.1.21
   S-Ribosylhomocysteine => Homocysteine + 4-5-dihydroxy-2-3-pentanedione  (cytosol)
   Genes: 152331__SBML_DOT SBML_DOT__peg_._596

Methane metabolism
1. ATP:D-fructose-6-phosphate 1-phosphotransferase, EC 2.7.1.11
   ATP + D-fructose-6-phosphate <=> ADP + H+ + D-fructose-1,6-bisphosphate  (cytosol)
   Genes: 152331__SBML_DOT SBML_DOT__peg_._1600 or 152331__SBML_DOT SBML_DOT__peg_._2012
2. D-Fructose-1,6-bisphosphate 1-phosphohydrolase, EC 3.1.3.11
   H2O + D-fructose-1,6-bisphosphate => Phosphate + D-fructose-6-phosphate  (cytosol)
   Genes: 152331__SBML_DOT SBML_DOT__peg_._223

homospermidine biosynthesis
1. Spermidine:putrescine 4-aminobutyltransferase (propane-1,3-diamine-forming), EC 2.5.1.44, 2.5.1.45
   Putrescine + Spermidine <=> 1,3-Propanediamine + Homospermidine  (cytosol)
   Genes: 152331__SBML_DOT SBML_DOT__peg_._282

(aminomethyl)phosphonate degradation
1. diphosphate phosphohydrolase, EC 3.6.1.1
   H2O + PPi => 2 Phosphate + H+  (cytosol)
   Genes: 152331__SBML_DOT SBML_DOT__peg_._2161

Tropane, piperidine and pyridine alkaloid biosynthesis
1. Putrescine:putrescine 4-aminobutyltransferase (ammonia-forming), EC 2.5.1.44
   2 Putrescine <=> NH3 + Homospermidine  (cytosol)
   Genes: 152331__SBML_DOT SBML_DOT__peg_._282

beta-Alanine metabolism
1. N-Acetyl-beta-alanine amidohydrolase, EC 3.5.1.21
   H2O + N-Acetyl-beta-alanine <=> Acetate + beta-Alanine  (cytosol)
   Genes: 152331__SBML_DOT SBML_DOT__peg_._1843
2. beta-alanyl-CoA ammonia-lyase (acryloyl-CoA-forming), EC 4.3.1.6
   beta-Alanyl-CoA <=> NH3 + Acrylyl-CoA  (cytosol)
   Genes: 152331__SBML_DOT SBML_DOT__peg_._168

Phosphonate and phosphinate metabolism
1. CTP:ethanolamine-phosphate cytidylyltransferase, EC 2.7.7.14
   CTP + Ciliatine <=> PPi + H+ + CMPciliatine  (cytosol)
   Genes: 152331__SBML_DOT SBML_DOT__peg_._2071
2. (2-Aminoethyl)phosphonate:pyruvate aminotransferase, EC 2.6.1.37
   Pyruvate + Ciliatine <=> L-Alanine + Phosphonoacetaldehyde  (cytosol)
   Genes: 152331__SBML_DOT SBML_DOT__peg_._1280

Ascorbate and aldarate metabolism
1. galactarate hydro-lyase (5-dehydro-4-deoxy-D-glucarate-forming), EC 4.2.1.42
   D-Mucic acid => H2O + 5-Dehydro-4-deoxy-D-glucarate  (cytosol)
   Genes: 152331__SBML_DOT SBML_DOT__peg_._276
2. rxn07493, EC 2.7.7.-, 2.7.7.69
   Phosphate + H+ + GDP-L-galactose <=> GDP + L-Galactose 1-phosphate  (cytosol)
   Genes: 152331__SBML_DOT SBML_DOT__peg_._2217

Taurine and hypotaurine metabolism
1. ATP:acetate phosphotransferase, EC 2.7.2.1, 2.7.2.15
   ATP + Acetate <=> ADP + Acetylphosphate  (cytosol)
   Genes: 152331__SBML_DOT SBML_DOT__peg_._1234 or 152331__SBML_DOT SBML_DOT__peg_._2312
2. acetyl-CoA:phosphate acetyltransferase, EC 2.3.1.8
   Phosphate + Acetyl-CoA <=> CoA + Acetylphosphate  (cytosol)
   Genes: 152331__SBML_DOT SBML_DOT__peg_._1959

2-deoxy-D-glucose 6-phosphate degradation
1. 2-deoxy-D-gluconate 3-dehydrogenase, EC 1.1.1.125
   NAD + 2-Deoxy-D-gluconate <=> NADH + H+ + 3-Dehydro-2-deoxy-D-gluconate  (cytosol)
   Genes: 152331__SBML_DOT SBML_DOT__peg_._1269

Inositol phosphate metabolism
1. 1D-myo-Inositol 1-phosphate phosphohydrolase, EC 3.1.3.25
   H2O + Inositol 1-phosphate => Phosphate + L-Inositol  (cytosol)
   Genes: 152331__SBML_DOT SBML_DOT__peg_._189
2. 1D-myo-Inositol 4-phosphate phosphohydrolase, EC 3.1.3.25
   H2O + Inositol 4-phosphate => Phosphate + L-Inositol  (cytosol)
   Genes: 152331__SBML_DOT SBML_DOT__peg_._189

pyruvate fermentation to opines
1. N-(D-1-carboxyethyl)-beta-alanine:NAD+ oxidoreductase (beta-alanine-forming), EC 1.5.1.26
   H2O + NAD + beta-Alanopine <=> NADH + Pyruvate + H+ + beta-Alanine  (cytosol)
   Genes: 152331__SBML_DOT SBML_DOT__peg_._2214

L-proline biosynthesis II (from arginine)
1. L-Citrulline N5-carbamoyldihydrolase, EC 3.5.1.20
   H2O + 2 H+ + Citrulline <=> CO2 + NH3 + Ornithine  (cytosol)
   Genes: 152331__SBML_DOT SBML_DOT__peg_._429 or 152331__SBML_DOT SBML_DOT__peg_._726

poly(ribitol phosphate) wall teichoic acid biosynthesis I (B. subtilis)
1. UDP-N-acetyl-D-mannosamine:N-acetyl-beta-D-glucosaminyldiphosphoundecaprenol beta-1,4-N-acetylmannosaminyltransferase, EC 2.4.1.187
   UDP-N-acetyl-D-mannosamine + Undecaprenyl diphospho N-acetyl-glucosamine <=> UDP + N-Acetyl-beta-D-mannosaminyl-1,4-N-acetyl-D- glucosaminyldiphosphoundecaprenol  (cytosol)
   Genes: 152331__SBML_DOT SBML_DOT__peg_._1846

Steroid biosynthesis
1. rxn07312, EC 2.1.1.41
   S-Adenosyl-L-methionine + Cycloartenol <=> S-Adenosyl-homocysteine + H+ + 24-Methylenecycloartanol  (cytosol)
   Genes: 152331__SBML_DOT SBML_DOT__peg_._2215
2. S-Adenosyl-L-methionine:zymosterol C-methyltransferase, EC 2.1.1.41
   S-Adenosyl-L-methionine + Zymosterol <=> S-Adenosyl-homocysteine + H+ + Fecosterol  (cytosol)
   Genes: 152331__SBML_DOT SBML_DOT__peg_._2215

fructan biosynthesis
1. sucrose:sucrose 1'-beta-D-fructosyltransferase, EC 2.4.1.99
   2 Sucrose <=> D-Glucose + 1F-beta-D-Fructosylsucrose  (cytosol)
   Genes: 152331__SBML_DOT SBML_DOT__peg_._1847 or 152331__SBML_DOT SBML_DOT__peg_._337

glycerol degradation I
1. glycerol transport in/out via diffusion reversible
   Glycerol [cytosol] <=> Glycerol [extracellular]
   Genes: 152331__SBML_DOT SBML_DOT__peg_._284

citrate lyase activation
1. ATP:3'-dephospho-CoA 5-triphosphoribosyltransferase, EC 2.4.2.52, 2.7.8.25
   ATP + Dephospho-CoA <=> Adenine + 2'-(5''-triphosphoribosyl)-3'-dephospho-CoA  (cytosol)
   Genes: 152331__SBML_DOT SBML_DOT__peg_._95

Clavulanic acid biosynthesis
1. rxn03762, EC 2.5.1.66
   L-Arginine + Glyceraldehyde3-phosphate <=> Phosphate + H+ + L-N2-(2-Carboxyethyl)arginine  (cytosol)
   Genes: 152331__SBML_DOT SBML_DOT__peg_._1754 or 152331__SBML_DOT SBML_DOT__peg_._85

Aminobenzoate degradation
1. Acylamide aminohydrolase, EC 3.5.1.4
   H2O + Benzamide => NH3 + Benzoate  (cytosol)
   Genes: 152331__SBML_DOT SBML_DOT__peg_._1099

acetyl-CoA fermentation to butanoate II
1. (S)-3-Hydroxybutanoyl-CoA:NADP+ oxidoreductase, EC 1.1.1.157, 1.1.1.36
   NADP + 3-Hydroxybutanoyl-CoA <=> NADPH + 2 H+ + Acetoacetyl-CoA  (cytosol)
   Genes: 152331__SBML_DOT SBML_DOT__peg_._1003 or 152331__SBML_DOT SBML_DOT__peg_._1841 or 152331__SBML_DOT SBML_DOT__peg_._888

Synthesis and degradation of ketone bodies
1. acetyl-CoA:acetoacetyl-CoA C-acetyltransferase (thioester-hydrolysing, carboxymethyl-forming), EC 2.3.3.10, 4.1.3.5
   H2O + Acetyl-CoA + Acetoacetyl-CoA => CoA + H+ + HMG-CoA  (cytosol)
   Genes: 152331__SBML_DOT SBML_DOT__peg_._2303

Arachidonic acid metabolism
1. Glutathione: 15-HPETE oxidoreductase, EC 1.11.1.9
   2 GSH + 15(S)-HPETE <=> H2O + Oxidized glutathione + 15(S)-HETE  (cytosol)
   Genes: 152331__SBML_DOT SBML_DOT__peg_._643
2. Glutathione: 5-HPETE oxidoreductase, EC 1.11.1.9
   2 GSH + 5(S)-HPETE <=> H2O + Oxidized glutathione + 5-HETE  (cytosol)
   Genes: 152331__SBML_DOT SBML_DOT__peg_._643

Lipoic acid metabolism
1. ATP:lipoate adenylyltransferase, EC 2.7.7.63
   ATP + Lipoate <=> PPi + Lipoyl-AMP  (cytosol)
   Genes: 152331__SBML_DOT SBML_DOT__peg_._1199 or 152331__SBML_DOT SBML_DOT__peg_._1272 or 152331__SBML_DOT SBML_DOT__peg_._1489 or 152331__SBML_DOT SBML_DOT__peg_._507 or 152331__SBML_DOT SBML_DOT__peg_._509 or 152331__SBML_DOT SBML_DOT__peg_._648

succinoglycan biosynthesis
1. UDP galactose:undecaprenyl-phosphate galactose phosphotransferase, EC 2.7.8.6
   UDP-galactose + Undecaprenylphosphate <=> UMP + alpha-D-Galactosyl-diphosphoundecaprenol  (cytosol)
   Genes: 152331__SBML_DOT SBML_DOT__peg_._2472

Polycyclic aromatic hydrocarbon degradation
1. rxn03921, EC 1.2.1.-
   H2O + NAD + 1-Hydroxy-2-naphthaldehyde <=> NADH + 2 H+ + 1-Hydroxy-2-naphthoate  (cytosol)
   Genes: 152331__SBML_DOT SBML_DOT__peg_._1359
2. 2-formylbenzoate:NAD+ oxidoreductase, EC 1.2.1.78
   H2O + NAD + o-Formylbenzoic acid <=> NADH + 2 H+ + Phthalate  (cytosol)
   Genes: 152331__SBML_DOT SBML_DOT__peg_._1359

Chloroalkane and chloroalkene degradation
1. trans-3-Chloro-2-propene-1-ol:NAD+ oxidoreductase, EC 1.1.1.1
   NAD + trans-3-Chloro-2-propene-1-ol <=> NADH + H+ + 3-Chloroallyl aldehyde  (cytosol)
   Genes: 152331__SBML_DOT SBML_DOT__peg_._1184 or 152331__SBML_DOT SBML_DOT__peg_._141 or 152331__SBML_DOT SBML_DOT__peg_._1554 or 152331__SBML_DOT SBML_DOT__peg_._1943 or 152331__SBML_DOT SBML_DOT__peg_._2078
2. cis-3-Chloro-2-propene-1-ol:NAD+ oxidoreductase, EC 1.1.1.1
   NAD + cis-3-Chloro-2-propene-1-ol <=> NADH + H+ + cis-3-Chloroallyl aldehyde  (cytosol)
   Genes: 152331__SBML_DOT SBML_DOT__peg_._1184 or 152331__SBML_DOT SBML_DOT__peg_._141 or 152331__SBML_DOT SBML_DOT__peg_._1554 or 152331__SBML_DOT SBML_DOT__peg_._1943 or 152331__SBML_DOT SBML_DOT__peg_._2078

Flavone and flavonol biosynthesis
1. S-Adenosyl-L-methionine:5,7,4'-trihydroxyflavone 4'-O-methyltransferase, EC 2.1.1.75
   S-Adenosyl-L-methionine + Apigenin <=> S-Adenosyl-homocysteine + H+ + Acacetin  (cytosol)
   Genes: 152331__SBML_DOT SBML_DOT__peg_._1560

Carbon fixation in photosynthetic organisms
1. Sedoheptulose 1,7-bisphosphate 1-phosphohydrolase, EC 3.1.3.11, 3.1.3.37
   H2O + Sedoheptulose 1,7-bisphosphate => Phosphate + Sedoheptulose7-phosphate  (cytosol)
   Genes: 152331__SBML_DOT SBML_DOT__peg_._223
2. D-fructose-6-phosphate D-erythrose-4-phosphate-lyase (adding phosphate; acetyl-phosphate-forming), EC 4.1.2.22
   Phosphate + D-fructose-6-phosphate => H2O + Acetylphosphate + D-Erythrose4-phosphate  (cytosol)
   Genes: 152331__SBML_DOT SBML_DOT__peg_._1194 or 152331__SBML_DOT SBML_DOT__peg_._1363

rubber biosynthesis
1. Farnesyl diphosphate:Isopentenyl diphosphate farnesyl cistransferase, EC 2.5.1.-
   Isopentenyldiphosphate + Farnesyldiphosphate => PPi + H+ + trans,trans,cis-Geranylgeranyl diphosphate  (cytosol)
   Genes: 152331__SBML_DOT SBML_DOT__peg_._2289

Nitrogen metabolism
1. nitrite:NADP+ oxidoreductase, EC 1.7.1.2, 1.7.1.3
   H2O + NADP + Nitrite <=> NADPH + H+ + Nitrate  (cytosol)
   Genes: 152331__SBML_DOT SBML_DOT__peg_._420

sophoraflavanone G biosynthesis
1. dimethylallyl-diphosphate:leachianone-G 2''-dimethylallyltransferase, EC 2.5.1.71
   DMAPP + Leachianone G <=> PPi + H+ + Sophoraflavanone G  (cytosol)
   Genes: 152331__SBML_DOT SBML_DOT__peg_._2103

heterolactic fermentation
1. rxn11040, EC 1.1.1.343, 1.1.1.44
   NAD + 6-Phospho-D-gluconate <=> NADH + CO2 + D-Ribulose5-phosphate  (cytosol)
   Genes: 152331__SBML_DOT SBML_DOT__peg_._1170 or 152331__SBML_DOT SBML_DOT__peg_._1220

ATP biosynthesis
1. F(1)-ATPase, EC 3.6.3.14, 7.1.2.2
   ADP [cytosol] + Phosphate [cytosol] + 4 H+ [extracellular] <=> H2O [cytosol] + ATP [cytosol] + 3 H+ [cytosol]
   Genes: 152331__SBML_DOT SBML_DOT__peg_._87 and 152331__SBML_DOT SBML_DOT__peg_._88 and 152331__SBML_DOT SBML_DOT__peg_._89 and 152331__SBML_DOT SBML_DOT__peg_._90

D-Alanine metabolism
1. alanine racemase, EC 5.1.1.1
   L-Alanine <=> D-Alanine  (cytosol)
   Genes: 152331__SBML_DOT SBML_DOT__peg_._1763 or 152331__SBML_DOT SBML_DOT__peg_._2037
2. D-AlanineD-Alanine ligase (ADP-forming), EC 6.3.2.4
   ATP + 2 D-Alanine => ADP + Phosphate + H+ + Ala-Ala  (cytosol)

Citrate cycle (TCA cycle)
1. (S)-malate hydro-lyase (fumarate-forming), EC 4.2.1.2
   L-Malate <=> H2O + Fumarate  (cytosol)
   Genes: 152331__SBML_DOT SBML_DOT__peg_._1026
2. acetyl-CoA:oxaloacetate C-acetyltransferase (thioester-hydrolysing), EC 2.3.3.1, 2.3.3.16, 2.3.3.3
   H2O + Acetyl-CoA + Oxaloacetate => CoA + H+ + Citrate  (cytosol)
   Genes: 152331__SBML_DOT SBML_DOT__peg_._1017

Lipopolysaccharide biosynthesis
1. CTP:3-deoxy-D-manno-octulosonate cytidylyltransferase, EC 2.7.7.38
   CTP + KDO => PPi + H+ + CMP-KDO  (cytosol)
   Genes: 152331__SBML_DOT SBML_DOT__peg_._2288

superpathway of methylglyoxal degradation
1. D-lactate dehydrogenase, EC 1.1.-.-, 1.1.2.4, 1.1.5.-
   D-Lactate + Ubiquinone-8 => Pyruvate + Ubiquinol-8  (cytosol)
   Genes: 152331__SBML_DOT SBML_DOT__peg_._1028 or 152331__SBML_DOT SBML_DOT__peg_._2296 or 152331__SBML_DOT SBML_DOT__peg_._653

dibenzothiophene desulfurization
1. 2'-hydroxybiphenyl-2-sulfinate sulfohydrolase, EC 3.13.1.3
   H2O + 2'-Hydroxybiphenyl-2-sulfinate <=> Sulfite + 2-Biphenylol  (cytosol)
   Genes: 152331__SBML_DOT SBML_DOT__peg_._1517

lactose degradation II
1. 3-Ketolactose galactohydrolase, EC 3.2.1.23
   H2O + 3-Ketolactose <=> beta-D-Glucose + 3-Keto-beta-D-galactose  (cytosol)
   Genes: 152331__SBML_DOT SBML_DOT__peg_._1535

Toluene degradation
1. (3S)-3-Hydroxyacyl-CoA:NAD+ oxidoreductase, EC 1.1.1.35
   NAD + (Hydroxymethylphenyl)succinyl-CoA <=> NADH + H+ + Benzoylsuccinyl-CoA  (cytosol)
   Genes: 152331__SBML_DOT SBML_DOT__peg_._1003 or 152331__SBML_DOT SBML_DOT__peg_._1841 or 152331__SBML_DOT SBML_DOT__peg_._888

Carotenoid biosynthesis
1. violaxanthin-neoxanthin isomerase (epoxide-opening), EC 5.3.99.9
   Violaxanthin <=> Neoxanthin  (cytosol)
   Genes: 152331__SBML_DOT SBML_DOT__peg_._1863 or 152331__SBML_DOT SBML_DOT__peg_._325
2. violaxanthin-neoxanthin isomerase (epoxide-opening), EC 5.3.99.9
   9'-cis-Neoxanthin <=> 9-cis-Violaxanthin  (cytosol)
   Genes: 152331__SBML_DOT SBML_DOT__peg_._1863 or 152331__SBML_DOT SBML_DOT__peg_._325

Cyanoamino acid metabolism
1. (Z)-phenylacetaldehyde-oxime hydro-lyase, EC 4.99.1.7
   (Z)-Phenylacetaldehyde oxime <=> H2O + Benzyl cyanide  (cytosol)
   Genes: 152331__SBML_DOT SBML_DOT__peg_._1763

Metabolism of xenobiotics by cytochrome P450
1. Trichloroethanol:NAD+ oxidoreductase, EC 1.1.1.1
   NADH + H+ + Chloral hydrate <=> H2O + NAD + Trichloroethanol  (cytosol)
   Genes: 152331__SBML_DOT SBML_DOT__peg_._1184 or 152331__SBML_DOT SBML_DOT__peg_._141 or 152331__SBML_DOT SBML_DOT__peg_._1554 or 152331__SBML_DOT SBML_DOT__peg_._1943 or 152331__SBML_DOT SBML_DOT__peg_._2078

Glycosphingolipid biosynthesis - ganglio series
1. CMP-N-acetylneuraminate:alpha-N-acetylneuraminyl-2,3-beta-D-galactoside alpha-2,8-N-acetylneuraminyltransferase, EC 2.4.99.8
   CMP-N-acetylneuraminate + GM3 <=> CMP + H+ + GD3  (cytosol)
   Genes: 152331__SBML_DOT SBML_DOT__peg_._2121
2. D-Galactosyl-N-acetyl-D-galactosaminyl-(N-acetylneuraminyl)-D- galactosyl-D-glucosylceramide galactohydrolase, EC 3.2.1.23
   H2O + GM1 <=> Galactose + GM2  (cytosol)
   Genes: 152331__SBML_DOT SBML_DOT__peg_._1535

L-methionine salvage from L-homocysteine
1. S-methylmethionine homocysteine transmethylase, EC 2.1.1.10
   Homocysteine + S-Methyl-L-methionine <=> 2 L-Methionine + H+  (cytosol)
   Genes: 152331__SBML_DOT SBML_DOT__peg_._995

Zeatin biosynthesis
1. 2-Isopentenyl-diphosphate:ATP delta2-isopentenyltransferase, EC 2.5.1.-, 2.5.1.112
   ATP + DMAPP <=> PPi + H+ + Isopentenyl-ATP  (cytosol)
   Genes: 152331__SBML_DOT SBML_DOT__peg_._2169
2. 2-Isopentenyl-diphosphate:ADP delta2-isopentenyltransferase, EC 2.5.1.-, 2.5.1.112
   ADP + DMAPP <=> PPi + H+ + Isopentenyl-ADP  (cytosol)
   Genes: 152331__SBML_DOT SBML_DOT__peg_._2169

L-lysine biosynthesis V
1. rxn04658, EC 1.2.1.-
   NADPH + H+ + N2-Acetyl-L-aminoadipyl-delta-phosphate => NADP + Phosphate + N2-Acetyl-L-aminoadipate semialdehyde  (cytosol)
   Genes: 152331__SBML_DOT SBML_DOT__peg_._1359

Sesquiterpenoid and triterpenoid biosynthesis
1. (2E,6E)-farnesyl-diphosphate lyase [(3E,6E)-alpha-farnesene-forming], EC 4.2.3.46
   Farnesyldiphosphate <=> PPi + H+ + alpha-Farnesene  (cytosol)
   Genes: 152331__SBML_DOT SBML_DOT__peg_._706

Drug metabolism - other enzymes
1. 5-fluorouridine monophosphate:diphosphate phospho-alpha-D-ribosyl-transferase, EC 2.4.2.10
   PRPP + 5-FU <=> PPi + 5-Fluorouridine monophosphate  (cytosol)
   Genes: 152331__SBML_DOT SBML_DOT__peg_._554
2. 5'-deoxy-5-fluorocytidine aminohydrolase, EC 3.5.4.5
   H2O + H+ + 5'-Deoxy-5-fluorocytidine <=> NH3 + Doxifluridine  (cytosol)
   Genes: 152331__SBML_DOT SBML_DOT__peg_._2118

Styrene degradation
1. AMID5, EC 3.5.1.4
   H2O + Acrylamide => NH3 + Acrylate  (cytosol)
   Genes: 152331__SBML_DOT SBML_DOT__peg_._1099

C5-Branched dibasic acid metabolism
1. methyloxaloacetate carboxy-lyase (2-oxobutanoate-forming), EC 4.1.1.3
   CO2 + 2-Oxobutyrate <=> H+ + Methyloxaloacetate  (cytosol)
   Genes: 152331__SBML_DOT SBML_DOT__peg_._2197

Tyrosine metabolism
1. 4-Hydroxyphenylpyruvate:oxygen oxidoreductase (decarboxylating), EC 1.2.3.13
   O2 + 2 p-hydroxyphenylpyruvate <=> 2 CO2 + 2 4-Hydroxyphenylacetate  (cytosol)
   Genes: 152331__SBML_DOT SBML_DOT__peg_._116 or 152331__SBML_DOT SBML_DOT__peg_._760
2. 3,4-Dihydroxyphenylethyleneglycol:NAD+ oxidoreductase, EC 1.1.1.1
   NAD + 3,4-Dihydroxyphenylethyleneglycol <=> NADH + H+ + 3,4-Dihydroxymandelaldehyde  (cytosol)
   Genes: 152331__SBML_DOT SBML_DOT__peg_._1184 or 152331__SBML_DOT SBML_DOT__peg_._141 or 152331__SBML_DOT SBML_DOT__peg_._1554 or 152331__SBML_DOT SBML_DOT__peg_._1943 or 152331__SBML_DOT SBML_DOT__peg_._2078

sedoheptulose bisphosphate bypass
1. ATP:Sedoheptulose 7-phosphate 1-phosphotransferase, EC 2.7.1.11
   ATP + Sedoheptulose7-phosphate <=> ADP + H+ + Sedoheptulose 1,7-bisphosphate  (cytosol)
   Genes: 152331__SBML_DOT SBML_DOT__peg_._1600 or 152331__SBML_DOT SBML_DOT__peg_._2012

pentose phosphate pathway (oxidative branch) I
1. D-glucose-6-phosphate:NADP+ 1-oxidoreductase, EC 1.1.1.363, 1.1.1.49
   NADP + D-glucose-6-phosphate <=> NADPH + H+ + 6-phospho-D-glucono-1-5-lactone  (cytosol)
   Genes: 152331__SBML_DOT SBML_DOT__peg_._1171

superpathway of pentose and pentitol degradation
1. D-Arabinonate hydro-lyase, EC 4.2.1.5
   D-Arabinonate <=> H2O + 2-Dehydro-3-deoxy-D-xylonate  (cytosol)
   Genes: 152331__SBML_DOT SBML_DOT__peg_._336 or 152331__SBML_DOT SBML_DOT__peg_._773

enterobacterial common antigen biosynthesis
1. UDP-N-acetyl-D-glucosamine:undecaprenyl-phosphate N-acetyl-D-glucosamine phosphotransferase, EC 2.7.8.33
   UDP-N-acetylglucosamine + Undecaprenylphosphate => UMP + Undecaprenyl diphospho N-acetyl-glucosamine  (cytosol)

L-leucine degradation I
1. 4-methyl-2-oxopentanoate:NAD+ oxidoreductase (CoA-mehtylpropanoylating), EC 1.2.1.25
   NAD + CoA + 4MOP => NADH + CO2 + Isovaleryl-CoA  (cytosol)

L-isoleucine degradation I
1. (S)-3-methyl-2-oxopentanoate:NAD+ 2-oxidoreductase (CoA-methylbutanoylating), EC 1.2.1.-, 1.2.1.25
   NAD + CoA + 3MOP => NADH + CO2 + 2-Methylbutyryl-CoA  (cytosol)